AGORA2 Escherichia coli 5 0959: Nucleotide interconversion
Organism: Escherichia coli 5 0959
86 reactions and 71 genes.

1. 2,3-Cyclic UMP 3-nucleotidohydrolase (23PDE2), EC 3.1.4.16
   2,3-cyclic UMP(1-) + H2O → 3-UMP(2-) + H+  (cytosol)
   Genes: EC50959_RS09620

2. 2,3-Cyclic CMP 3-nucleotidohydrolase (23PDE4), EC 3.1.4.16
   2,3-Cyclic CMP + H2O → 3-cmp + H+  (cytosol)
   Genes: EC50959_RS09620

3. 2,3-Cyclic AMP 3-nucleotidohydrolase (23PDE7), EC 3.1.4.16
   2,3-Cyclic AMP + H2O → 3-AMP(2-) + H+  (cytosol)
   Genes: EC50959_RS09620

4. 2,3-Cyclic GMP 3-nucleotidohydrolase (23PDE9), EC 3.1.4.16
   2,3-Cyclic GMP + H2O → 3-GMP + H+  (cytosol)
   Genes: EC50959_RS09620

5. Adenylate Kinase (ADK1), EC 2.7.4.3
   AMP + ATP ⇌ 2 ADP  (cytosol)
   Genes: 869684.5.2476_17.peg

6. Adentylate Kinase (GTP) (ADK3), EC 2.7.4.10, 2.7.4.4
   AMP + GTP ⇌ ADP + GDP  (cytosol)
   Genes: 869684.5.2476_17.peg

7. Adenylate Cyclase (ADNCYC), EC 4.6.1.1
   ATP → 3,5-cyclic AMP(1-) + Diphosphate  (cytosol)
   Genes: (WP_000281680.1 or EC50959_RS22215 or EC50959_RS18570) or (EC50959_RS18570 or EC50959_RS22215 or WP_000281680.1)

8. 3, 5-Cyclic-Nucleotide Phosphodiesterase (PDE1), EC 3.1.4.17, 3.1.4.53
   3,5-cyclic AMP(1-) + H2O → AMP + H+  (cytosol)
   Genes: EC50959_RS18475

9. ADPribose Diphosphatase (ADPRDP), EC 3.6.1.13
   ADPribose + H2O → AMP + 2 H+ + alpha-D-Ribose 5-phosphate  (cytosol)
   Genes: EC50959_RS18485

10. AMP nucleosidase (AMPN), EC 3.2.2.4
   AMP + H2O → Adenine + alpha-D-Ribose 5-phosphate  (cytosol)
   Genes: EC50959_RS05510 or WP_001060244.1

11. adenine deaminase (ADD), EC 3.5.4.2
   Adenine + H2O + H+ → Hypoxanthine + Ammonium  (cytosol)
   Genes: WP_001065687.1 or EC50959_RS21500

12. hypoxanthine dehydrogenase (HXAND), EC 1.17.1.4
   H2O + Hypoxanthine + NAD+ → H+ + NADH + Xanthine  (cytosol)
   Genes: EC50959_RS14640 or EC50959_RS17205 or EC50959_RS17210 or EC50959_RS17215

13. Purine-Nucleoside Phosphorylase (Xanthosine) (PUNP7), EC 2.4.2.-, 2.4.2.1
   phosphate + xanthosine ⇌ alpha-D-Ribose 1-phosphate + Xanthine  (cytosol)
   Genes: EC50959_RS16025 or WP_000224877.1

14. Purine-Nucleoside Phosphorylase (Adenosine) (PUNP1), EC 2.4.2.1
   Adenosine + phosphate ⇌ Adenine + alpha-D-Ribose 1-phosphate  (cytosol)
   Genes: EC50959_RS16025 or WP_000224877.1

15. Ap4A hydrolase (AP4AH), EC 3.6.1.41
   P(1),P(4)-bis(5-adenosyl) tetraphosphate(4-) + H2O → 2 ADP + 2 H+  (cytosol)
   Genes: EC50959_RS15700

16. 3, 5-Bisphosphate Nucleotidase (BPNT), EC 3.1.3.7, 3.1.3.97
   H2O + adenosine 3,5-bismonophosphate(4-) → AMP + phosphate  (cytosol)
   Genes: EC50959_RS09625

17. 3,5-Cyclic-nucleotide 5-nucleotidohydrolase (CNNH)
   3,5-Cyclic nucleotide + H2O ⇌ Nucleoside 5-phosphate  (cytosol)
   Genes: EC50959_RS18475

18. ATPcytidine 5-Phosphotransferase (CYTDK1), EC 2.7.1.213, 2.7.1.48
   ATP + Cytidine → ADP + CMP + H+  (cytosol)
   Genes: EC50959_RS06005 or WP_001295424.1 or (EC50959_RS16980 or WP_000808376.1)

19. cytidine kinase (GTP) (CYTDK2), EC 2.7.1.213, 2.7.1.48
   Cytidine + GTP → CMP + GDP + H+  (cytosol)
   Genes: EC50959_RS06005 or WP_001295424.1 or (EC50959_RS16980 or WP_000808376.1)

20. Cytidylate Kinase (CMP) (CYTK1), EC 2.7.4.14, 2.7.4.25
   ATP + CMP ⇌ ADP + CDP  (cytosol)
   Genes: EC50959_RS11570 or WP_000125016.1

21. adenylate kinase (CTP) (ADK5)
   AMP + CTP ⇌ ADP + CDP  (cytosol)
   Genes: 869684.5.2476_17.peg

22. Nucleoside-Diphosphate Kinase (ATP:CDP) (NDPK3), EC 2.7.4.6
   ATP + CDP ⇌ ADP + CTP  (cytosol)
   Genes: EC50959_RS08435 or WP_000963837.1

23. dCTP deaminase (DCTPD2), EC 3.5.4.13
   CTP + H2O + H+ → Ammonium + UTP  (cytosol)
   Genes: EC50959_RS06000 or WP_001234767.1

24. CTP Synthase (NH3) (CTPS1), EC 6.3.4.2
   ATP + Ammonium + UTP → ADP + CTP + 2 H+ + phosphate  (cytosol)
   Genes: EC50959_RS16865 or (WP_000207685.1 or EC50959_RS19160)

25. ribonucleoside-triphosphate reductase (CTP) (RNTR3), EC 1.17.4.2
   CTP + Reduced thioredoxin → dCTP + H2O + Oxidized thioredoxin  (cytosol)
   Genes: EC50959_RS09720

26. adenylate kinase (dCTP) (ADK8)
   AMP + dCTP ⇌ ADP + dCDP  (cytosol)
   Genes: 869684.5.2476_17.peg

27. Cytidylate Kinase (dCMP) (CYTK2), EC 2.7.4.13, 2.7.4.14, 2.7.4.25
   ATP + dCMP ⇌ ADP + dCDP  (cytosol)
   Genes: WP_000125016.1 or EC50959_RS11570

28. Nucleoside-Diphosphate Kinase (ATP:dCDP) (NDPK7), EC 2.7.4.6
   ATP + dCDP ⇌ ADP + dCTP  (cytosol)
   Genes: EC50959_RS08435 or WP_000963837.1

29. dCTP deaminase (DCTPD), EC 3.5.4.13
   dCTP + H2O + H+ → dUTP + Ammonium  (cytosol)
   Genes: EC50959_RS06000 or WP_001234767.1

30. adenylate kinase (dUTP) (ADK11)
   AMP + dUTP ⇌ ADP + dUDP  (cytosol)
   Genes: 869684.5.2476_17.peg

31. Nucleoside-Diphosphate Kinase (ATP:dUDP) (NDPK6), EC 2.7.4.6
   ATP + dUDP ⇌ ADP + dUTP  (cytosol)
   Genes: EC50959_RS08435 or WP_000963837.1

32. ATP:dUMP Phosphotransferase (URIDK3), EC 3.2.1.18
   ATP + dUMP ⇌ ADP + dUDP  (cytosol)
   Genes: WP_001295237.1 or EC50959_RS21395 or EC50959_RS11115

33. UTPcytidine 5-phosphotransferase (CYTDK4), EC 2.7.1.48
   Cytidine + UTP → CMP + H+ + UDP  (cytosol)
   Genes: EC50959_RS06005 or WP_001295424.1 or (WP_000808376.1 or EC50959_RS16980)

34. Nucleoside-Diphosphate Kinase (ATP:UDP) (NDPK2), EC 2.7.4.6
   ATP + UDP ⇌ ADP + UTP  (cytosol)
   Genes: 869684.5.3636_16.peg

35. ribonucleoside-triphosphate reductase (UTP) (RNTR4), EC 1.17.4.2
   Reduced thioredoxin + UTP → dUTP + H2O + Oxidized thioredoxin  (cytosol)
   Genes: EC50959_RS09720

36. Uridine triphosphate:AMP phosphotransferase (UTPATPT), EC 2.7.4.10
   AMP + UTP ⇌ ADP + UDP  (cytosol)
   Genes: 869684.5.2476_17.peg

37. Ribonucleoside-Diphosphate Reductase (CDP) (RNDR3), EC 1.17.4.1
   CDP + Reduced thioredoxin → dCDP + H2O + Oxidized thioredoxin  (cytosol)
   Genes: EC50959_RS06790 or (EC50959_RS16300 and EC50959_RS16290 and EC50959_RS16295) or EC50959_RS06785

38. Deoxyguanylate Kinase (dGMP:ATP) (DGK1), EC 2.7.4.12, 2.7.4.13, 2.7.4.8
   ATP + dGMP ⇌ ADP + dGDP  (cytosol)
   Genes: (EC50959_RS11115 or WP_001295237.1 or EC50959_RS21395) or (EC50959_RS21395 or WP_001295237.1 or EC50959_RS11115)

39. adenylate kinase (dGTP) (ADK9)
   AMP + dGTP ⇌ ADP + dGDP  (cytosol)
   Genes: 869684.5.2476_17.peg

40. Nucleoside-Diphosphate Kinase (ATP:dGDP) (NDPK5), EC 2.7.4.6
   ATP + dGDP ⇌ ADP + dGTP  (cytosol)
   Genes: EC50959_RS08435 or WP_000963837.1

41. Nucleoside triphosphate tripolyhydrolase (NTPTP1), EC 3.1.5.1
   dGTP + H2O → Deoxyguanosine + triphosphate(5-)  (cytosol)
   Genes: WP_000057094.1

42. adenylate kinase (Inorganic triphosphate) (ADK2), EC 2.7.4.3
   AMP + triphosphate(5-) ⇌ ADP + Diphosphate  (cytosol)
   Genes: WP_001220233.1 or EC50959_RS13715

43. Deoxyuridine Kinase (ATP:Deoxyuridine) (DURIK1), EC 2.7.1.145, 2.7.1.21
   ATP + Deoxyuridine → ADP + dUMP + H+  (cytosol)
   Genes: (WP_000068079.1 or EC50959_RS01290) or WP_001173673.1

44. Thymidylate Synthase (TMDS), EC 2.1.1.45
   dUMP + 5,10-Methylenetetrahydrofolate → 7,8-Dihydrofolate + dTMP  (cytosol)
   Genes: 869684.5.1753_20.peg

45. DTMP Kinase (DTMPK), EC 2.7.4.12, 2.7.4.13, 2.7.4.9
   ATP + dTMP → ADP + dTDP  (cytosol)
   Genes: EC50959_RS24540 or WP_001257000.1

46. adenylate kinase (dTTP) (ADK10)
   AMP + dTTP ⇌ ADP + dTDP  (cytosol)
   Genes: 869684.5.2476_17.peg

47. Nucleoside-Diphosphate Kinase (ATP:dTDP) (NDPK4), EC 2.7.4.6
   ATP + dTDP ⇌ ADP + dTTP  (cytosol)
   Genes: EC50959_RS08435 or WP_000963837.1

48. Deoxyuridine Phosphorylase (DURIPP), EC 2.4.2.1, 2.4.2.2, 2.4.2.3, 2.4.2.4
   Deoxyuridine + phosphate ⇌ 2-Deoxy-D-ribose 1-phosphate + uracil  (cytosol)
   Genes: EC50959_RS16025 or WP_000224877.1

49. guanosine-5-triphosphate,3-diphosphate diphosphatase (GTPDPDP), EC 3.6.1.40
   Guanosine 3-diphosphate 5-triphosphate + H2O → H+ + phosphate + Guanosine 3,5-bis(diphosphate)  (cytosol)
   Genes: EC50959_RS22075 or WP_001299253.1

50. guanosine-3,5-bis(diphosphate) 3-diphosphatase (PPGPPDP), EC 3.1.7.2
   H2O + Guanosine 3,5-bis(diphosphate) → GDP + Diphosphate  (cytosol)
   Genes: EC50959_RS21405 or EC50959_RS16885

51. Inosine hydrolase (INSH), EC 3.2.2.8
   H2O + Inosine → Hypoxanthine + D-ribose  (cytosol)
   Genes: EC50959_RS15800 or EC50959_RS06445

52. Nucleoside-Diphosphate Kinase (ATP:GDP) (NDPK1), EC 2.7.4.6
   ATP + GDP ⇌ ADP + GTP  (cytosol)
   Genes: EC50959_RS08435 or WP_000963837.1

53. Nucleoside-Diphosphate Kinase (ATP:DIDP) (NDPK10), EC 2.7.4.6
   ATP + dIDP ⇌ ADP + dITP(4-)  (cytosol)
   Genes: WP_000963837.1

54. ATP:nucleoside-phosphate phosphotransferase (NPPH)
   ATP + Nucleoside phosphate ⇌ ADP + Nucleoside diphosphate  (cytosol)
   Genes: EC50959_RS11115 or EC50959_RS21395 or WP_001295237.1

55. 5-Nucleotidase (dAMP) (NTD6), EC 3.1.3.5, 3.1.3.89
   dAMP(2-) + H2O → 2-deoxyadenosine + phosphate  (cytosol)
   Genes: EC50959_RS13685

56. Deoxyadenosine Deaminase (DADA), EC 3.5.4.4
   2-deoxyadenosine + H2O + H+ → Deoxyinosine + Ammonium  (cytosol)
   Genes: EC50959_RS03510 or WP_000567490.1

57. 5-Nucleotidase (AMP) (NTD7), EC 3.1.3.5
   AMP + H2O → Adenosine + phosphate  (cytosol)
   Genes: EC50959_RS13685

58. Adenosine Kinase (ADNK1), EC 2.7.1.20, 2.7.1.74
   Adenosine + ATP → ADP + AMP + H+  (cytosol)
   Genes: WP_001269520.1 or EC50959_RS15455

59. 5-Nucleotidase (dGMP) (NTD8), EC 3.1.3.5, 3.1.3.89
   dGMP + H2O → Deoxyguanosine + phosphate  (cytosol)
   Genes: EC50959_RS13685

60. 3, 5-Cyclic-Nucleotide Phosphodiesterase (PDE4), EC 3.1.4.17, 3.1.4.35
   3,5-cyclic GMP(1-) + H2O → GMP + H+  (cytosol)
   Genes: EC50959_RS18475

61. Guanylate Kinase (GMP:ATP) (GK1), EC 2.7.4.8
   ATP + GMP ⇌ ADP + GDP  (cytosol)
   Genes: (EC50959_RS11115 or WP_001295237.1 or EC50959_RS21395) or (EC50959_RS11115 or EC50959_RS21395 or WP_001295237.1)

62. guanylate kinase (GMPdATP) (GK2), EC 2.7.4.8
   dATP + GMP ⇌ dADP + GDP  (cytosol)
   Genes: EC50959_RS11115 or EC50959_RS21395 or WP_001295237.1

63. adenylate kinase (dATP) (ADK7)
   AMP + dATP ⇌ ADP + dADP  (cytosol)
   Genes: 869684.5.2476_17.peg

64. Nucleoside-Diphosphate Kinase (ATP:dADP) (NDPK8), EC 2.7.4.6
   ATP + dADP ⇌ ADP + dATP  (cytosol)
   Genes: EC50959_RS08435 or WP_000963837.1

65. ATP:AMP Phosphotransferase Ec:2.7.4.11 (r0345)
   ATP + dAMP(2-) ⇌ ADP + dADP  (cytosol)
   Genes: EC50959_RS13715 or WP_001220233.1

66. GMP Reductase (GMPR), EC 1.7.1.7
   GMP + 2 H+ + NADPH → IMP + NADP+ + Ammonium  (cytosol)
   Genes: 869684.5.2105.peg

67. Adenylosuccinate Synthase (ADSS), EC 6.3.4.4
   L-aspartate + GTP + IMP → N6-(1,2-Dicarboxyethyl)-AMP + GDP + 2 H+ + phosphate  (cytosol)
   Genes: 869684.5.3431.peg

68. IMP Dehydrogenase (IMPD), EC 1.1.1.205
   H2O + IMP + NAD+ → H+ + NADH + Xanthosine 5-phosphate  (cytosol)
   Genes: 869684.5.3648_19.peg

69. GMP Synthase (GMPS2), EC 6.3.5.2
   ATP + L-glutamine + H2O + Xanthosine 5-phosphate → AMP + L-glutamate + GMP + 2 H+ + Diphosphate  (cytosol)
   Genes: 869684.5.3647_17.peg

70. 5-Nucleotidase (GMP) (NTD9), EC 3.1.3.5
   GMP + H2O → Guanosine + phosphate  (cytosol)
   Genes: EC50959_RS13685

71. Guanosine ribohydrolase (GNNUC), EC 3.2.2.1
   Guanosine + H2O → Guanine + D-ribose  (cytosol)
   Genes: EC50959_RS15800 or EC50959_RS06445

72. guanosine kinase (GSNK), EC 2.7.1.73
   ATP + Guanosine → ADP + GMP + H+  (cytosol)
   Genes: EC50959_RS13700

73. Guanosine Aminohydrolase (r1384), EC 3.5.4.15
   Guanosine + H2O + H+ ⇌ Ammonium + xanthosine  (cytosol)
   Genes: EC50959_RS05795

74. Xanthosine hydrolase (XTSNH), EC 3.2.2.8
   H2O + xanthosine → D-ribose + Xanthine  (cytosol)
   Genes: EC50959_RS06445 or EC50959_RS15800

75. 5-Nucleotidase (XMP) (NTD10), EC 3.1.3.5
   H2O + Xanthosine 5-phosphate → phosphate + xanthosine  (cytosol)
   Genes: EC50959_RS13685

76. Ribonucleoside-Diphosphate Reductase (ADP) (RNDR1), EC 1.17.4.1
   ADP + Reduced thioredoxin → dADP + H2O + Oxidized thioredoxin  (cytosol)
   Genes: EC50959_RS06790 or (EC50959_RS16300 and EC50959_RS16290 and EC50959_RS16295) or EC50959_RS06785

77. Ribonucleoside-Diphosphate Reductase (GDP) (RNDR2), EC 1.17.4.1
   GDP + Reduced thioredoxin → dGDP + H2O + Oxidized thioredoxin  (cytosol)
   Genes: EC50959_RS06790 or (EC50959_RS16300 and EC50959_RS16290 and EC50959_RS16295) or EC50959_RS06785

78. Ribonucleoside-Diphosphate Reductase (UDP) (RNDR4), EC 1.17.4.1
   Reduced thioredoxin + UDP → dUDP + H2O + Oxidized thioredoxin  (cytosol)
   Genes: EC50959_RS06790 or (EC50959_RS16300 and EC50959_RS16290 and EC50959_RS16295) or EC50959_RS06785

79. ribonucleoside-triphosphate reductase (ATP) (RNTR1), EC 1.17.4.2
   ATP + Reduced thioredoxin → dATP + H2O + Oxidized thioredoxin  (cytosol)
   Genes: EC50959_RS09720

80. ribonucleoside-triphosphate reductase (GTP) (RNTR2), EC 1.17.4.2
   GTP + Reduced thioredoxin → dGTP + H2O + Oxidized thioredoxin  (cytosol)
   Genes: EC50959_RS09720

81. Sulfate Adenylyltransferase (SADT), EC 2.7.7.4
   ATP + H+ + sulfate → 5-adenylyl sulfate(2-) + Diphosphate  (cytosol)
   Genes: 869684.5.1834_10.peg or 869684.5.1835_9.peg

82. Adenylyl-Sulfate Kinase (ADSK), EC 2.7.1.25
   5-adenylyl sulfate(2-) + ATP → ADP + H+ + Phosphoadenosine phosphosulfate  (cytosol)
   Genes: 869684.5.1836.peg

83. Thymidine Kinase (ATP:Thymidine) (TMDK1), EC 2.7.1.145, 2.7.1.21
   ATP + Thymidine → ADP + dTMP + H+  (cytosol)
   Genes: (WP_000068079.1 or EC50959_RS01290) or WP_001173673.1

84. UMP Kinase (UMPK), EC 2.7.4.14, 2.7.4.22, 2.7.4.4
   ATP + UMP ⇌ ADP + UDP  (cytosol)
   Genes: (WP_001220233.1 or EC50959_RS13715) or (EC50959_RS11115 or EC50959_RS21395 or WP_001295237.1)

85. ITPcytidine 5-phosphotransferase (CYTDK3), EC 2.7.4.14
   Cytidine + ITP(3-) → CMP + H+ + IDP(3-)  (cytosol)
   Genes: (EC50959_RS11570 or WP_000125016.1) or (WP_000808376.1 or EC50959_RS16980)

86. Nucleoside-Diphosphate Kinase (ATP:IDP) (NDPK9), EC 2.7.4.6
   ATP + IDP(3-) ⇌ ADP + ITP(3-)  (cytosol)
   Genes: EC50959_RS08435 or WP_000963837.1